5-methoxy-6-methylbenzimidazolyl adenosylcobamide biosynthesis from adenosylcobinamide-GDP in Isoalcanivorax pacificus
Subsystem of Alcanivorax-pacificus (paromita98/RECONSTRUCTION-OF-GENOME-SCALE-METABOLIC-MODEL), a genome-scale metabolic model of Isoalcanivorax pacificus. It holds 6 reactions and 1 gene.

reaction | equation | compartment | EC | gene rule | PMID
Nicotinate-nucleotide:dimethylbenzimidazole phospho-D-ribosyltransferase | Nicotinate ribonucleotide + Dimethylbenzimidazole ⇌ H+ + Niacin + alpha-Ribazole 5'-phosphate | cytosol | 2.4.2.21 | NZ_CP004387_1_3763960_3764943 | -
alpha-ribazole 5-phosphate phosphatase | H2O + alpha-Ribazole 5'-phosphate → Phosphate + alpha-Ribazole | cytosol | 3.1.3.73 | - | -
Adenosylcobalamin 5'-phosphate synthase | alpha-Ribazole + Adenosylcobinamide-GDP ⇌ H+ + GMP + Calomide | cytosol | 2.7.8.26 | - | -
Nicotinate-nucleotide 5-hydroxybenzimidazole phosphoribosyltransferase | Nicotinate ribonucleotide + 5-hydroxybenzimidazole → H+ + Niacin + N1-(5-Phospho-alpha-D-ribosyl)-5-hydroxybenzimidazole | cytosol | 2.4.2.21 | NZ_CP004387_1_3763960_3764943 | -
adenosylcobinamide-GDP ribazoletransferase | Adenosylcobinamide-GDP + N1-(5-Phospho-alpha-D-ribosyl)-5-hydroxybenzimidazole → H+ + GMP + Coalpha-[alpha-(5-hydroxybenzimidazolyl)]-Cobeta-adenosylcobamide 5'-phosphate | cytosol | 2.7.8.26 | - | -
adenosylcobalamin/?-ribazole phosphatase | H2O + Coalpha-[alpha-(5-hydroxybenzimidazolyl)]-Cobeta-adenosylcobamide 5'-phosphate → Phosphate + Coalpha-[alpha-(5-hydroxybenzimidazolyl)]-Cobeta-adenosylcobamide | cytosol | 3.1.3.73 | - | -